AGORA2 Staphylococcus aureus M1275: Nucleotide salvage pathway
Organism: Staphylococcus aureus M1275
4 reactions and 4 genes.

1. Adenine Phosphoribosyltransferase (ADPT), EC 2.4.2.7, 2.4.2.8
   Adenine + 5-Phospho-alpha-D-ribose 1-diphosphate => AMP + Diphosphate  (cytosol)
   Genes: WWI_RS12010

2. Guanine Phosphoribosyltransferase (GUAPRT), EC 2.4.2.22, 2.4.2.7, 2.4.2.8
   Guanine + 5-Phospho-alpha-D-ribose 1-diphosphate => GMP + Diphosphate  (cytosol)
   Genes: WWI_RS06225

3. Hypoxanthine Phosphoribosyltransferase (Hypoxanthine) (HXPRT), EC 2.4.2.8
   Hypoxanthine + 5-Phospho-alpha-D-ribose 1-diphosphate => IMP + Diphosphate  (cytosol)
   Genes: WWI_RS06225

4. uracil phosphoribosyltransferase (UPPRT), EC 2.4.2.9
   5-Phospho-alpha-D-ribose 1-diphosphate + uracil => Diphosphate + UMP  (cytosol)
   Genes: (WWI_RS09875 or WWI_RS14425) and WWI_RS09875